Cardiolipin Biosynthesis CL(18:0/18:0/18:2(9Z,12Z)/16:1(9Z)) (SMP0028050, PW028927)

Organism: Homo sapiens
Category: Metabolic

Description:
Cardiolipin (CL) is an important component of the inner mitochondrial membrane where it constitutes about 20% of the total lipid composition. It is essential for the optimal function of numerous enzymes that are involved in mitochondrial energy metabolism. (Wikipedia) Cardiolipin biosynthesis occurs mainly in the mitochondria, but there also exists an alternative synthesis route for CDP-diacylglycerol that takes place in the endoplasmic reticulum. This second route may supplement this pathway. All membrane-localized enzymes are coloured dark green in the image. First, dihydroxyacetone phosphate (or glycerone phosphate) from glycolysis is used by the cytosolic enzyme glycerol-3-phosphate dehydrogenase [NAD(+)] to synthesize sn-glycerol 3-phosphate. Second, the mitochondrial outer membrane enzyme glycerol-3-phosphate acyltransferase esterifies an acyl-group to the sn-1 position of sn-glycerol 3-phosphate to form 1-acyl-sn-glycerol 3-phosphate (lysophosphatidic acid or LPA). Third, the enzyme 1-acyl-sn-glycerol-3-phosphate acyltransferase converts LPA into phosphatidic acid (PA or 1,2-diacyl-sn-glycerol 3-phosphate) by esterifying an acyl-group to the sn-2 position of the glycerol backbone. PA is then transferred to the inner mitochondrial membrane to continue cardiolipin synthesis. Fourth, magnesium-dependent phosphatidate cytidylyltransferase catalyzes the conversion of PA into CDP-diacylglycerol. Fifth, CDP-diacylglycerol--glycerol-3-phosphate 3-phosphatidyltransferase synthesizes phosphatidylglycerophosphate (PGP). Sixth, phosphatidylglycerophosphatase and protein-tyrosine phosphatase dephosphorylates PGP to form phosphatidylglycerol (PG). Last, cardiolipin synthase catalyzes the synthesis of cardiolipin by transferring a phosphatidyl group from a second CDP-diacylglycerol to PG. It requires a divalent metal cation cofactor.

Steps:
1. NADH + Dihydroxyacetone phosphate + Hydrogen Ion => NAD + Glycerol 3-phosphate; catalyst: Glycerol-3-phosphate dehydrogenase [NAD(+)], cytoplasmic (GPD1)
2. Stearoyl-CoA + Glycerol 3-phosphate => Coenzyme A + LPA(18:0/0:0); catalyst: Glycerol-3-phosphate acyltransferase 1, mitochondrial (GPAM)
3. Stearoyl-CoA + LPA(18:0/0:0) => Coenzyme A + PA(18:0/18:0); catalyst: 1-acyl-sn-glycerol-3-phosphate acyltransferase epsilon (AGPAT5)
4. Cytidine triphosphate + PA(18:0/18:0) => Pyrophosphate + CDP-DG(18:0/18:0); catalyst: Phosphatidate cytidylyltransferase 2 (CDS2); EC 2.7.7.41
5. CDP-DG(18:0/18:0) + Glycerol 3-phosphate => Cytidine monophosphate + PGP(18:0/18:0); catalyst: CDP-diacylglycerol--glycerol-3-phosphate 3-phosphatidyltransferase, mitochondrial (PGS1); EC 2.7.8.5
6. Water + PGP(18:0/18:0) => PG(18:0/18:0) + Phosphate; catalyst: Phosphatidylglycerophosphatase and protein-tyrosine phosphatase 1 (PTPMT1)
7. PG(18:0/18:0) + CDP-DG(18:2(9Z,12Z)/16:1(9Z)) => Cytidine monophosphate + CL(18:0/18:0/18:2(9Z,12Z)/16:1(9Z)); catalyst: Cardiolipin synthase (CRLS1)

Linked pathways:
Glycolysis via Dihydroxyacetone phosphate

Proteins:
Phosphatidate cytidylyltransferase 2 (CDS2, O95674); Cardiolipin synthase (CRLS1, Q9UJA2); CDP-diacylglycerol--glycerol-3-phosphate 3-phosphatidyltransferase, mitochondrial (PGS1, Q32NB8); Glycerol-3-phosphate acyltransferase 1, mitochondrial (GPAM, Q9HCL2); Glycerol-3-phosphate dehydrogenase [NAD(+)], cytoplasmic (GPD1, P21695); Phosphatidylglycerophosphatase and protein-tyrosine phosphatase 1 (PTPMT1, Q8WUK0); 1-acyl-sn-glycerol-3-phosphate acyltransferase epsilon (AGPAT5, Q9NUQ2)

Metabolites:
CDP-DG(18:0/18:0); CDP-DG(18:2(9Z,12Z)/16:1(9Z)); CL(18:0/18:0/18:2(9Z,12Z)/16:1(9Z)); Coenzyme A; Cytidine monophosphate; Cytidine triphosphate; Dihydroxyacetone phosphate; Glycerol 3-phosphate; Hydrogen Ion; LPA(18:0/0:0); NAD; NADH; PA(18:0/18:0); PG(18:0/18:0); PGP(18:0/18:0); Phosphate; Pyrophosphate; Stearoyl-CoA; Water

References:
PMID 16678169, PMID 21173190, PMID 22409430, PMID 18238778, PMID 16460752, PMID 24549054, PMID 7772607, PMID 14702039, PMID 17974005